Path2Models BMID000000140756: Retinol metabolism
Organism: Bacteriovorax marinus (strain ATCC BAA-682 / DSM 15412 / SJ)
3 reactions and 3 genes.
The model assigns no subsystems; reactions are grouped by the KEGG pathway of their KEGG reaction, so a group may be only a fragment of its pathway. Arrows are two-way because the pipeline did not curate directions.

- H(+) + NADH(2-) + retinal ⇌ all-trans-retinol + NAD(+) in the intracellular. retinol:NAD+ oxidoreductase (EC 1.1.1.1, 1.1.1.105), encoded by BMS_1185.
- H(+) + retinal + NADPH ⇌ all-trans-retinol + NADP(+) in the intracellular. retinol: NADP+ oxidoreductase (EC 1.1.1.-, 1.1.1.105, 1.1.1.300), encoded by BMS_1185.
- H2O + all-trans-retinyl palmitate ⇌ H(+) + palmitate + all-trans-retinol in the intracellular. retinyl-palmitate palmitohydrolase (EC 3.1.1.-, 3.1.1.1, 3.1.1.13, 3.1.1.21, 3.1.1.3, 3.1.1.64), encoded by MetaCyc_GJBX_1053_MONOMER or MetaCyc_GJBX_1137_MONOMER.